One subsystem of Result_N_pharaonis_iOG654 (ankueken/SCC), a genome-scale metabolic model of an organism or community that the file does not name: 22 reactions.
The model file names no subsystems; reactions are grouped by the subsystem or pathway that their identifiers have in BiGG, VMH, KEGG or MetaCyc, so a group may be only a fragment of its pathway.

reaction | equation | compartment | EC | gene rule | PMID
L-Valine:2-oxoglutarate aminotransferase | L-Valine + 2-Oxoglutarate <=> L-Glutamate + 3-Methyl-2-oxobutanoic acid | several | - | - | -
L-Leucine:2-oxoglutarate aminotransferase | L-Leucine + 2-Oxoglutarate <=> 4-Methyl-2-oxopentanoate + L-Glutamate | several | - | - | -
L-Isoleucine:2-oxoglutarate aminotransferase | L-Isoleucine + 2-Oxoglutarate <=> L-Glutamate + (3R)-3-Methyl-2-oxopentanoic acid | several | - | - | -
2.3.1.- | CoA + S-(3-Methylbutanoyl)-dihydrolipoamide => Dihydrolipoamide + 3-Methylbutanoyl-CoA | several | - | - | -
3-Methylbutanoyl-CoA:(acceptor) 2,3-oxidoreductase | FAD + 3-Methylbutanoyl-CoA => 3-Methylcrotonyl-CoA + FADH2 | several | - | - | -
3-Hydroxyisopentyl-CoA hydro-lyase | 3-Hydroxyisovaleryl-CoA <=> 3-Methylcrotonyl-CoA + H2O | several | - | - | -
6.4.1.4 | 3-Methylcrotonyl-CoA + ATP + HCO3 => ADP + Orthophosphate + 3-Methylglutaconyl-CoA + H+ | several | - | - | -
4.2.1.18 | (S)-3-Hydroxy-3-methylglutaryl-CoA <=> H2O + 3-Methylglutaconyl-CoA | several | - | - | -
2.3.1.- | S-(2-Methylpropanoyl)-dihydrolipoamide + CoA => 2-Methylpropanoyl-CoA + Dihydrolipoamide | several | - | - | -
2-Methylpropanoyl-CoA:(acceptor) 2,3-oxidoreductase | 2-Methylpropanoyl-CoA + FAD => 2-Methylprop-2-enoyl-CoA + FADH2 | several | - | - | -
(S)-3-Hydroxyisobutyryl-CoA hydro-lyase | 2-Methylprop-2-enoyl-CoA + H2O => (S)-3-Hydroxyisobutyryl-CoA | several | - | - | -
3.1.2.4 | H2O + (S)-3-Hydroxyisobutyryl-CoA => CoA + (S)-3-Hydroxyisobutyrate + H+ | several | - | - | -
3-Hydroxy-2-methylpropanoate:NAD+ oxidoreductase | NAD+ + (S)-3-Hydroxyisobutyrate <=> NADH + (S)-Methylmalonate semialdehyde + H+ | several | - | - | -
(S)-Methylmalonate semialdehyde:NAD+ oxidoreductase | CoA + NAD+ + (S)-Methylmalonate semialdehyde => Propanoyl-CoA + CO2 + NADH | several | - | - | -
Propanoyl-CoA:carbon-dioxide ligase (ADP-forming) | Propanoyl-CoA + ATP + HCO3 => ADP + Orthophosphate + (S)-2-Methyl-3-oxopropanoyl-CoA + H+ | several | - | - | -
(R)-2-Methyl-3-oxopropanoyl-CoA 2-epimerase | (S)-2-Methyl-3-oxopropanoyl-CoA <=> (R)-2-Methyl-3-oxopropanoyl-CoA | several | - | - | -
(R)-2-Methyl-3-oxopropanoyl-CoA CoA-carbonylmutase | (R)-2-Methyl-3-oxopropanoyl-CoA <=> Succinyl-CoA | several | - | - | -
2.3.1.- | CoA + S-(2-Methylbutanoyl)-dihydrolipoamide => Dihydrolipoamide + 2-Methylbutanoyl-CoA | several | - | - | -
2-Methylbutanoyl-CoA:(acceptor) 2,3-oxidoreductase | FAD + 2-Methylbutanoyl-CoA => FADH2 + 2-Methylbut-2-enoyl-CoA | several | - | - | -
(2S,3S)-3-Hydroxy-2-methylbutanoyl-CoA hydro-liase | H2O + 2-Methylbut-2-enoyl-CoA => (2S,3S)-3-Hydroxy-2-methylbutanoyl-CoA | several | - | - | -
(2S,3S)-3-Hydroxy-2-methylbutanoyl-CoA:NAD+ oxidoreductase | NAD+ + (2S,3S)-3-Hydroxy-2-methylbutanoyl-CoA <=> NADH + 2-Methylacetoacetyl-CoA + H+ | several | - | - | -
2.3.1.16 | CoA + 2-Methylacetoacetyl-CoA => Propanoyl-CoA + Acetyl-CoA | several | - | - | -

Subsystem: Valine, leucine and isoleucine degradation